One subsystem of Phycisphaera-mikurensis (paromita98/RECONSTRUCTION-OF-GENOME-SCALE-METABOLIC-MODEL), a genome-scale metabolic model of Phycisphaera mikurensis: 8 reactions.

- NAD + Lithocholate <-> H+ + NADH + 3-Oxo-5beta-cholanate in the cytosol. 3alpha-Hydroxy-5beta-cholanate:NAD+ oxidoreductase (EC 1.1.1.52), no gene assigned.
- NAD + Isolithocholate <-> H+ + NADH + 3-Oxo-5beta-cholanate in the cytosol. 3beta-hydroxycholanate 3-dehydrogenase (NAD+) forming isoLCA (EC 1.1.1.391), no gene assigned.
- NAD + Cholate <-> H+ + NADH + (5beta,7alpha,12alpha)-7,12-dihydroxy-3-oxocholan-24-oate in the cytosol. 3,7,12-trioxo-5beta-cholanate dehydrogenase (EC 1.1.1.52), no gene assigned.
- H+ + NADH + (5beta,7alpha,12alpha)-7,12-dihydroxy-3-oxocholan-24-oate <-> NAD + (3beta,5beta,7alpha,12alpha)-3,7,12-trihydroxycholan-24-oate in the cytosol. 3beta-hydroxysteroid dehydrogenase (EC 1.1.1.391), no gene assigned.
- NAD + 3beta,12alpha-dihydroxy-5beta-cholan-24-oate <-> H+ + NADH + (5beta,12alpha)-12-hydroxy-3-oxocholan-24-oate in the cytosol. 3beta-hydroxycholanate 3-dehydrogenase (NAD+) forming isoDCA, no gene assigned.
- NAD + Deoxycholate <-> H+ + NADH + (5beta,12alpha)-12-hydroxy-3-oxocholan-24-oate in the cytosol. 3alpha-hydroxycholanate dehydrogenase (NAD+) utilizing DCA, no gene assigned.
- NAD [cytosol] + Cholate [extracellular space] <-> H+ [cytosol] + NADH [cytosol] + (5beta,7alpha,12alpha)-7,12-dihydroxy-3-oxocholan-24-oate [extracellular space]. 3-alpha hydroxysteroid dehydrogenase, NAD+ dependent (EC 1.1.1.52), no gene assigned.
- H+ [cytosol] + NADH [cytosol] + (5beta,7alpha,12alpha)-7,12-dihydroxy-3-oxocholan-24-oate [extracellular space] <-> NAD [cytosol] + (3beta,5beta,7alpha,12alpha)-3,7,12-trihydroxycholan-24-oate [extracellular space]. 3-beta hydroxysteroid dehydrogenase, NAD+ dependent (EC 1.1.1.391), no gene assigned.

Subsystem: iso-bile acids biosynthesis I